One subsystem of AGORA2 Bacteroides nordii CL02T12C05, a genome-scale metabolic model of Bacteroides nordii CL02T12C05, version 2.01: 19 reactions and 16 genes.

- L-aspartate + H2O + O2 → Hydrogen peroxide + Ammonium + Oxaloacetate in the cytosol. L-aspartate oxidase (EC 1.4.3.16), encoded by g.28918.CDS.102.
- L-aspartate + O2 → Hydrogen peroxide + H+ + Iminoaspartate in the cytosol. L-aspartate oxidase (EC 1.4.3.16), encoded by 997884.3.292.peg.
- Dihydroxyacetone phosphate + Iminoaspartate → 2 H2O + phosphate + quinolinate(2-) in the cytosol. quinolinate synthase (EC 4.1.99.-), encoded by 997884.3.272.peg.
- 2 H+ + 5-Phospho-alpha-D-ribose 1-diphosphate + quinolinate(2-) → CO2 + Nicotinate D-ribonucleotide + Diphosphate in the cytosol. Nicotinate-Nucleotide Diphosphorylase (Carboxylating) (EC 2.4.2.19), encoded by 997884.3.3371.peg.
- ATP + H+ + Nicotinate D-ribonucleotide → Deamino-NAD+ + Diphosphate in the cytosol. Nicotinate-Nucleotide Adenylyltransferase (EC 2.7.7.1, 2.7.7.18), encoded by 997884.3.3849_4.peg.
- ATP + Deamino-NAD+ + Ammonium → AMP + H+ + NAD+ + Diphosphate in the cytosol. NAD synthase (nh3) (EC 6.3.1.5, 6.3.5.1), encoded by 997884.3.1884.peg.
- ATP + Deamino-NAD+ + L-glutamine + H2O → AMP + L-glutamate + H+ + NAD+ + Diphosphate in the cytosol. NAD Synthase (Glutamine-Hydrolysing) (EC 6.3.5.1), encoded by g.28918.CDS.1365.
- 5,6-Dimethylbenzimidazole + Nicotinate D-ribonucleotide → N1-(5-Phospho-alpha-D-ribosyl)-5,6-dimethylbenzimidazole + H+ + Nicotinate in the cytosol. Nicotinate-nucleotide dimethylbenzimidazole phosphoribosyltransferase (EC 2.4.2.21), no gene assigned.
- H+ + Nicotinate + 5-Phospho-alpha-D-ribose 1-diphosphate → Nicotinate D-ribonucleotide + Diphosphate in the cytosol. NAPRTase (EC 2.4.2.11), encoded by g.28918.CDS.4047.
- H2O + Nicotinate D-ribonucleotide → Nicotinate D-ribonucleoside + phosphate in the cytosol. Nicotinate D-Ribonucleotide Phosphohydrolase (EC 3.1.3.-, 3.1.3.5), encoded by g.28918.CDS.803 or g.28918.CDS.2314 or g.28918.CDS.471.
- ATP + Nicotinate D-ribonucleoside → ADP + H+ + Nicotinate D-ribonucleotide in the cytosol. Nicotinate D-Ribonucleoside Kinase (EC 2.7.1.173), no gene assigned.
- H+ + Nicotinate + alpha-D-Ribose 1-phosphate ⇌ Nicotinate D-ribonucleoside + phosphate in the cytosol. nucleotide phosphatase (EC 2.4.2.1), encoded by g.28918.CDS.1726.
- L-aspartate + FMN → Reduced FMN + H+ + Iminoaspartate in the cytosol. L-aspartate oxidase (EC 1.4.3.16), encoded by 997884.3.peg.292.
- ATP + NAD+ → ADP + H+ + NADP+ in the cytosol. NAD Kinase (EC 2.7.1.23), encoded by g.28918.CDS.3795.
- dTTP + NAD+ → dTDP + H+ + NADP+ in the cytosol. NAD kinase (dTTP) (EC 2.7.1.23), encoded by g.28918.CDS.3795.
- ATP + H+ + NMN → NAD+ + Diphosphate in the cytosol. nicotinamide-nucleotide adenylyltransferase (EC 2.7.7.1, 2.7.7.18), encoded by g.28918.CDS.3292.
- ADP + H+ + NMN → ATP + N-Ribosylnicotinamide in the cytosol. NMN phosphatase (EC 3.1.3.2), encoded by g.28918.CDS.4045.
- phosphate + N-Ribosylnicotinamide ⇌ H+ + Nicotinamide + alpha-D-Ribose 1-phosphate in the cytosol. Purine-Nucleoside Phosphorylase (EC 2.4.2.-, 2.4.2.1), encoded by g.28918.CDS.1726.
- H2O + Nicotinamide → Nicotinate + Ammonium in the cytosol. nicotinamidase (EC 3.5.1.19), no gene assigned.

Genes: g.28918.CDS.102, 997884.3.292.peg, 997884.3.peg.292, g.28918.CDS.3795, 997884.3.1884.peg, g.28918.CDS.1365, g.28918.CDS.4047, g.28918.CDS.3292, g.28918.CDS.4045, 997884.3.3849_4.peg, 997884.3.3371.peg, g.28918.CDS.1726, g.28918.CDS.803, g.28918.CDS.2314, g.28918.CDS.471, 997884.3.272.peg

Subsystem: NAD metabolism